Amino Sugar and Nucleotide Sugar Metabolism III (SMP0432374)

Organism: Achromobacter xylosoxidans NBRC 15126 = ATCC 27061
Category: Metabolite Pathway / Metabolic
Propagated by homology from SMP0000914

Description:
The synthesis of amino sugars and nucleotide sugars starts with the phosphorylation of N-Acetylmuramic acid (MurNac) through its transport from the periplasmic space to the cytoplasm. Once in the cytoplasm, MurNac and water undergo a reversible reaction catalyzed by N-acetylmuramic acid 6-phosphate etherase, producing a D-lactic acid and N-Acetyl-D-Glucosamine 6-phosphate. This latter compound can also be introduced into the cytoplasm through a phosphorylating PTS permase in the inner membrane that allows for the transport of N-Acetyl-D-glucosamine from the periplasmic space. N-Acetyl-D-Glucosamine 6-phosphate can also be obtained from chitin dependent reactions. Chitin is hydrated through a bifunctional chitinase to produce chitobiose. This in turn gets hydrated by a beta-hexosaminidase to produce N-acetyl-D-glucosamine. The latter undergoes an atp dependent phosphorylation leading to the production of N-Acetyl-D-Glucosamine 6-phosphate. N-Acetyl-D-Glucosamine 6-phosphate is then be deacetylated in order to produce Glucosamine 6-phosphate through a N-acetylglucosamine-6-phosphate deacetylase. This compound can either be isomerized or deaminated into Beta-D-fructofuranose 6-phosphate through a glucosamine-fructose-6-phosphate aminotransferase and a glucosamine-6-phosphate deaminase respectively. Glucosamine 6-phosphate undergoes a reversible reaction to glucosamine 1 phosphate through a phosphoglucosamine mutase. This compound is then acetylated through a bifunctional protein glmU to produce a N-Acetyl glucosamine 1-phosphate. N-Acetyl glucosamine 1-phosphate enters the nucleotide sugar synthesis by reacting with UTP and hydrogen ion through a bifunctional protein glmU releasing pyrophosphate and a Uridine diphosphate-N-acetylglucosamine.This compound can either be isomerized into a UDP-N-acetyl-D-mannosamine or undergo a reaction with phosphoenolpyruvic acid through UDP-N-acetylglucosamine 1-carboxyvinyltransferase releasing a phosphate and a UDP-N-Acetyl-alpha-D-glucosamine-enolpyruvate. UDP-N-acetyl-D-mannosamine undergoes a NAD dependent dehydrogenation through a UDP-N-acetyl-D-mannosamine dehydrogenase, releasing NADH, a hydrogen ion and a UDP-N-Acetyl-alpha-D-mannosaminuronate, This compound is then used in the production of enterobacterial common antigens. UDP-N-Acetyl-alpha-D-glucosamine-enolpyruvate is reduced through a NADPH dependent UDP-N-acetylenolpyruvoylglucosamine reductase, releasing a NADP and a UDP-N-acetyl-alpha-D-muramate. This compound is involved in the D-glutamine and D-glutamate metabolism.